Cardiolipin Biosynthesis CL(8:0/8:0/13:0/i-17:0) (SMP0288405)

Organism: Homo sapiens
Category: Metabolite Pathway / Metabolic

Description
Cardiolipin (CL) is an important component of the inner mitochondrial membrane where it constitutes about 20% of the total lipid composition. It is essential for the optimal function of numerous enzymes that are involved in mitochondrial energy metabolism (Wikipedia). Cardiolipin biosynthesis occurs mainly in the mitochondria, but there also exists an alternative synthesis route for CDP-diacylglycerol that takes place in the endoplasmic reticulum. This second route may supplement this pathway. All membrane-localized enzymes are coloured dark green in the image. First, dihydroxyacetone phosphate (or glycerone phosphate) from glycolysis is used by the cytosolic enzyme glycerol-3-phosphate dehydrogenase [NAD(+)] to synthesize sn-glycerol 3-phosphate. Second, the mitochondrial outer membrane enzyme glycerol-3-phosphate acyltransferase esterifies an acyl-group to the sn-1 position of sn-glycerol 3-phosphate to form 1-acyl-sn-glycerol 3-phosphate (lysophosphatidic acid or LPA). Third, the enzyme 1-acyl-sn-glycerol-3-phosphate acyltransferase converts LPA into phosphatidic acid (PA or 1,2-diacyl-sn-glycerol 3-phosphate) by esterifying an acyl-group to the sn-2 position of the glycerol backbone. PA is then transferred to the inner mitochondrial membrane to continue cardiolipin synthesis. Fourth, magnesium-dependent phosphatidate cytidylyltransferase catalyzes the conversion of PA into CDP-diacylglycerol. Fifth, CDP-diacylglycerol--glycerol-3-phosphate 3-phosphatidyltransferase synthesizes phosphatidylglycerophosphate (PGP). Sixth, phosphatidylglycerophosphatase and protein-tyrosine phosphatase dephosphorylates PGP to form phosphatidylglycerol (PG). Last, cardiolipin synthase catalyzes the synthesis of cardiolipin by transferring a phosphatidyl group from a second CDP-diacylglycerol to PG. It requires a divalent metal cation cofactor.

References
PMID 16678169, PMID 21173190, PMID 22409430, PMID 18238778, PMID 24549054, PMID 7772607, PMID 14702039, PMID 17974005